One subsystem of Lactobacillus brevis strain Lb1595 (Tjmoutinho/Lactobacillus), a genome-scale metabolic model of Levilactobacillus brevis: 6 reactions and 5 genes.
The model file names no subsystems; reactions are grouped by the subsystem or pathway that their identifiers have in BiGG, VMH, KEGG or MetaCyc, so a group may be only a fragment of its pathway.

reaction | equation | compartment | EC | gene rule | PMID
(R)-Glycerate:NAD+ oxidoreductase | NAD + Glycerate <=> NADH + H+ + Tartronate semialdehyde | cytosol | 1.1.1.60 | 1580__SBML_DOT?SBML_DOT__peg_._759 or 1580__SBML_DOT?SBML_DOT__peg_._759 | -
(R)-Glycerate:NADP+ oxidoreductase | NADP + Glycerate <=> NADPH + H+ + Tartronate semialdehyde | cytosol | 1.1.1.60 | 1580__SBML_DOT?SBML_DOT__peg_._759 or 1580__SBML_DOT?SBML_DOT__peg_._759 | -
Glycolate:NADP+ oxidoreductase | NADP + Glycolate <=> NADPH + Glyoxalate + H+ | cytosol | 1.1.1.26, 1.1.1.79 | 1580__SBML_DOT?SBML_DOT__peg_._258 and 1580__SBML_DOT?SBML_DOT__peg_._258 | -
Glycolate:NAD+ oxidoreductase | NAD + Glycolate <=> NADH + Glyoxalate + H+ | cytosol | 1.1.1.26, 1.1.1.29, 1.1.99.14 | (1580__SBML_DOT?SBML_DOT__peg_._258 and 1580__SBML_DOT?SBML_DOT__peg_._258) or 1580__SBML_DOT?SBML_DOT__peg_._258 | -
4-hydroxy-2-oxoglutarate glyoxylate-lyase (pyruvate-forming) | 4-Hydroxy-2-oxoglutarate <=> Pyruvate + Glyoxalate | cytosol | 4.1.3.16, 4.1.3.42 | (1580__SBML_DOT?SBML_DOT__peg_._1128 and 1580__SBML_DOT?SBML_DOT__peg_._1128) or 1580__SBML_DOT?SBML_DOT__peg_._1128 | -
hydroxypyruvate carboxy-lyase (glycolaldehyde-forming) | H+ + Hydroxypyruvate <=> CO2 + Glycolaldehyde | cytosol | 4.1.1.40 | 1580__SBML_DOT?SBML_DOT__peg_._864 or 1580__SBML_DOT?SBML_DOT__peg_._865 | -

Subsystem: Glyoxylate and dicarboxylate metabolism